Cardiolipin Biosynthesis CL(16:0/18:1(11Z)/16:1(9Z)/18:1(11Z)) (SMP0068606, PW069619)

Organism: Mus musculus
Category: Metabolite Pathway / Metabolic
Propagated by homology from SMP0027157

Description:
Cardiolipin (CL) is an important component of the inner mitochondrial membrane where it constitutes about 20% of the total lipid composition. It is essential for the optimal function of numerous enzymes that are involved in mitochondrial energy metabolism (Wikipedia). Cardiolipin biosynthesis occurs mainly in the mitochondria, but there also exists an alternative synthesis route for CDP-diacylglycerol that takes place in the endoplasmic reticulum. This second route may supplement this pathway. All membrane-localized enzymes are coloured dark green in the image. First, dihydroxyacetone phosphate (or glycerone phosphate) from glycolysis is used by the cytosolic enzyme glycerol-3-phosphate dehydrogenase [NAD(+)] to synthesize sn-glycerol 3-phosphate. Second, the mitochondrial outer membrane enzyme glycerol-3-phosphate acyltransferase esterifies an acyl-group to the sn-1 position of sn-glycerol 3-phosphate to form 1-acyl-sn-glycerol 3-phosphate (lysophosphatidic acid or LPA). Third, the enzyme 1-acyl-sn-glycerol-3-phosphate acyltransferase converts LPA into phosphatidic acid (PA or 1,2-diacyl-sn-glycerol 3-phosphate) by esterifying an acyl-group to the sn-2 position of the glycerol backbone. PA is then transferred to the inner mitochondrial membrane to continue cardiolipin synthesis. Fourth, magnesium-dependent phosphatidate cytidylyltransferase catalyzes the conversion of PA into CDP-diacylglycerol. Fifth, CDP-diacylglycerol--glycerol-3-phosphate 3-phosphatidyltransferase synthesizes phosphatidylglycerophosphate (PGP). Sixth, phosphatidylglycerophosphatase and protein-tyrosine phosphatase dephosphorylates PGP to form phosphatidylglycerol (PG). Last, cardiolipin synthase catalyzes the synthesis of cardiolipin by transferring a phosphatidyl group from a second CDP-diacylglycerol to PG. It requires a divalent metal cation cofactor.

Proteins:
Glycerol-3-phosphate acyltransferase 1, mitochondrial (Gpam, Q61586); Phosphatidylglycerophosphatase and protein-tyrosine phosphatase 1 (Ptpmt1, Q66GT5); CDP-diacylglycerol--glycerol-3-phosphate 3-phosphatidyltransferase, mitochondrial (Pgs1, Q8BHF7); Phosphatidate cytidylyltransferase 2 (Cds2, Q99L43); 1-acyl-sn-glycerol-3-phosphate acyltransferase epsilon (Agpat5, Q9D1E8); Cardiolipin synthase (CMP-forming) (Crls1, Q80ZM8); Glycerol-3-phosphate dehydrogenase [NAD(+)], cytoplasmic (Gpd1, P13707)

Metabolites:
CDP-DG(16:0/18:1(11Z)); CDP-DG(16:1(9Z)/18:1(11Z)); CL(16:0/18:1(11Z)/16:1(9Z)/18:1(11Z)); Coenzyme A; Cytidine monophosphate; Cytidine triphosphate; Dihydroxyacetone phosphate; Glycerol 3-phosphate; Hydrogen Ion; LPA(16:0/0:0); NAD; NADH; PA(16:0/18:1(11Z)); PG(16:0/18:1(11Z)); PGP(16:0/18:1(11Z)); Palmityl-CoA; Phosphate; Pyrophosphate; Water; cis-Vaccenoyl-CoA

Reactions:
1. NADH + Dihydroxyacetone phosphate + Hydrogen Ion => NAD + Glycerol 3-phosphate; catalysed by Glycerol-3-phosphate dehydrogenase [NAD(+)], cytoplasmic (Gpd1)
2. Palmityl-CoA + Glycerol 3-phosphate => Coenzyme A + LPA(16:0/0:0); catalysed by Glycerol-3-phosphate acyltransferase 1, mitochondrial (Gpam)
3. LPA(16:0/0:0) + cis-Vaccenoyl-CoA => Coenzyme A + PA(16:0/18:1(11Z)); catalysed by 1-acyl-sn-glycerol-3-phosphate acyltransferase epsilon (Agpat5)
4. Transport: PA(16:0/18:1(11Z)) [Mitochondrial Outer Membrane] => PA(16:0/18:1(11Z)) [Mitochondrial Inner Membrane]
5. Cytidine triphosphate + PA(16:0/18:1(11Z)) => CDP-DG(16:0/18:1(11Z)) + Pyrophosphate; catalysed by Phosphatidate cytidylyltransferase 2 (Cds2); EC 2.7.7.41
6. CDP-DG(16:0/18:1(11Z)) + Glycerol 3-phosphate => Cytidine monophosphate + PGP(16:0/18:1(11Z)); catalysed by CDP-diacylglycerol--glycerol-3-phosphate 3-phosphatidyltransferase, mitochondrial (Pgs1); EC 2.7.8.5
7. Water + PGP(16:0/18:1(11Z)) => PG(16:0/18:1(11Z)) + Phosphate; catalysed by Phosphatidylglycerophosphatase and protein-tyrosine phosphatase 1 (Ptpmt1)
8. CDP-DG(16:1(9Z)/18:1(11Z)) + PG(16:0/18:1(11Z)) => Cytidine monophosphate + CL(16:0/18:1(11Z)/16:1(9Z)/18:1(11Z)); catalysed by Cardiolipin synthase (CMP-forming) (Crls1)

Linked pathways:
Glycolysis via Dihydroxyacetone phosphate

References:
PMID 22409430